Oscillatoria-nigro-viridis (paromita98/RECONSTRUCTION-OF-GENOME-SCALE-METABOLIC-MODEL): choline biosynthesis I
Organism: an organism or community that the file does not name
3 reactions.

reaction | equation | compartment | EC | gene rule | PMID
rxn01478_c0: S-Adenosyl-L-methionine:ethanolamine-phosphate N-methyltransferase | S-Adenosyl-L-methionine + Phosphoethanolamine ⇌ H+ + S-Adenosyl-homocysteine + N-Methylethanolamine phosphate | cytosol | 2.1.1.103 | - | -
rxn04682_c0: S-Adenosyl-L-methionine:phosphodimethylethanolamine N-methyltransferase | H+ + S-Adenosyl-homocysteine + Phosphocholine → S-Adenosyl-L-methionine + Phosphodimethylethanolamine | cytosol | 2.1.1.103 | - | -
rxn04681_c0: S-Adenosyl-L-methionine:methylethanolamine phosphate N-methyltransferase | S-Adenosyl-L-methionine + N-Methylethanolamine phosphate → H+ + S-Adenosyl-homocysteine + Phosphodimethylethanolamine | cytosol | 2.1.1.103 | - | -